A KEGG organism pathway
Organism: Polynucleobacter paneuropaeus (Prokaryotes > Bacteria > Betaproteobacteria > Polynucleobacter) (part 1 of 5)
Genes are placed on KEGG's reference pathway by orthology. The organism may not use every step.

Reaction sequence 1
1. Acetyl-[acyl-carrier protein] + Malonyl-[acyl-carrier protein] <=> Acetoacetyl-[acp]. Acetyl-[acyl-carrier protein] + Malonyl-[acyl-carrier protein] <=> Acetoacetyl-[acp] + CO2 + Acyl-carrier protein (R04355, EC 2.3.1.179). Catalysed by 3-oxoacyl-[acyl-carrier-protein] synthase II: fabF (DPM16_05855).
2. Acetoacetyl-[acp] <=> (3R)-3-Hydroxybutanoyl-[acyl-carrier protein]. (3R)-3-Hydroxybutanoyl-[acyl-carrier protein] + NADP+ <=> Acetoacetyl-[acp] + NADPH + H+ (R04533, EC 1.1.1.100). Catalysed by 3-oxoacyl-[acyl-carrier protein] reductase: DPM16_01155, fabG (DPM16_05865).
3. (3R)-3-Hydroxybutanoyl-[acyl-carrier protein] <=> But-2-enoyl-[acyl-carrier protein]. (3R)-3-Hydroxybutanoyl-[acyl-carrier protein] <=> But-2-enoyl-[acyl-carrier protein] + H2O (R04428, EC 4.2.1.59). Catalysed by 3-hydroxyacyl-[acyl-carrier-protein] dehydratase: fabZ (DPM16_02960).
4. But-2-enoyl-[acyl-carrier protein] <=> Butyryl-[acp]. Butyryl-[acp] + NAD+ <=> But-2-enoyl-[acyl-carrier protein] + NADH + H+ (R04429, EC 1.3.1.9). Catalysed by enoyl-[acyl-carrier protein] reductase I: DPM16_05605. Alternatively: Butyryl-[acp] + NADP+ <=> But-2-enoyl-[acyl-carrier protein] + NADPH + H+ (R04430, EC 1.3.1.10). Catalysed by enoyl-[acyl-carrier protein] reductase I: DPM16_05605.
5. Butyryl-[acp] + Malonyl-[acyl-carrier protein] <=> 3-Oxohexanoyl-[acp]. Butyryl-[acp] + Malonyl-[acyl-carrier protein] <=> 3-Oxohexanoyl-[acp] + CO2 + Acyl-carrier protein (R04952, EC 2.3.1.179). Catalysed by 3-oxoacyl-[acyl-carrier-protein] synthase II: fabF.
6. 3-Oxohexanoyl-[acp] <=> (3R)-3-Hydroxyhexanoyl-[acyl-carrier protein]. (3R)-3-Hydroxyhexanoyl-[acyl-carrier protein] + NADP+ <=> 3-Oxohexanoyl-[acp] + NADPH + H+ (R04953, EC 1.1.1.100). Catalysed by 3-oxoacyl-[acyl-carrier protein] reductase: DPM16_01155, fabG.
7. (3R)-3-Hydroxyhexanoyl-[acyl-carrier protein] <=> trans-Hex-2-enoyl-[acp]. (3R)-3-Hydroxyhexanoyl-[acyl-carrier protein] <=> trans-Hex-2-enoyl-[acp] + H2O (R04954, EC 4.2.1.59). Catalysed by 3-hydroxyacyl-[acyl-carrier-protein] dehydratase: fabZ.
8. trans-Hex-2-enoyl-[acp] <=> Hexanoyl-[acp]. Hexanoyl-[acp] + NAD+ <=> trans-Hex-2-enoyl-[acp] + NADH + H+ (R04955, EC 1.3.1.9). Catalysed by enoyl-[acyl-carrier protein] reductase I: DPM16_05605. Alternatively: Hexanoyl-[acp] + NADP+ <=> trans-Hex-2-enoyl-[acp] + NADPH + H+ (R04956, EC 1.3.1.10). Catalysed by enoyl-[acyl-carrier protein] reductase I: DPM16_05605.
9. Hexanoyl-[acp] + Malonyl-[acyl-carrier protein] <=> 3-Oxooctanoyl-[acp]. Hexanoyl-[acp] + Malonyl-[acyl-carrier protein] <=> 3-Oxooctanoyl-[acp] + CO2 + Acyl-carrier protein (R04957, EC 2.3.1.179). Catalysed by 3-oxoacyl-[acyl-carrier-protein] synthase II: fabF.
10. 3-Oxooctanoyl-[acp] <=> (3R)-3-Hydroxyoctanoyl-[acyl-carrier protein]. (3R)-3-Hydroxyoctanoyl-[acyl-carrier protein] + NADP+ <=> 3-Oxooctanoyl-[acp] + NADPH + H+ (R04536, EC 1.1.1.100). Catalysed by 3-oxoacyl-[acyl-carrier protein] reductase: DPM16_01155, fabG.
11. (3R)-3-Hydroxyoctanoyl-[acyl-carrier protein] <=> trans-Oct-2-enoyl-[acp]. (3R)-3-Hydroxyoctanoyl-[acyl-carrier protein] <=> trans-Oct-2-enoyl-[acp] + H2O (R04537, EC 4.2.1.59). Catalysed by 3-hydroxyacyl-[acyl-carrier-protein] dehydratase: fabZ.
12. trans-Oct-2-enoyl-[acp] <=> Octanoyl-[acp]. Octanoyl-[acp] + NAD+ <=> trans-Oct-2-enoyl-[acp] + NADH + H+ (R04958, EC 1.3.1.9). Catalysed by enoyl-[acyl-carrier protein] reductase I: DPM16_05605. Alternatively: Octanoyl-[acp] + NADP+ <=> trans-Oct-2-enoyl-[acp] + NADPH + H+ (R04959, EC 1.3.1.10). Catalysed by enoyl-[acyl-carrier protein] reductase I: DPM16_05605.
13. Octanoyl-[acp] + Malonyl-[acyl-carrier protein] <=> 3-Oxodecanoyl-[acp]. Octanoyl-[acp] + Malonyl-[acyl-carrier protein] <=> 3-Oxodecanoyl-[acp] + CO2 + Acyl-carrier protein (R04960, EC 2.3.1.179). Catalysed by 3-oxoacyl-[acyl-carrier-protein] synthase II: fabF.
14. 3-Oxodecanoyl-[acp] <=> (3R)-3-Hydroxydecanoyl-[acyl-carrier protein]. (3R)-3-Hydroxydecanoyl-[acyl-carrier protein] + NADP+ <=> 3-Oxodecanoyl-[acp] + NADPH (R04534, EC 1.1.1.100). Catalysed by 3-oxoacyl-[acyl-carrier protein] reductase: DPM16_01155, fabG.
15. (3R)-3-Hydroxydecanoyl-[acyl-carrier protein] <=> trans-Dec-2-enoyl-[acp]. (3R)-3-Hydroxydecanoyl-[acyl-carrier protein] <=> trans-Dec-2-enoyl-[acp] + H2O (R04535, EC 4.2.1.59). Catalysed by 3-hydroxyacyl-[acyl-carrier-protein] dehydratase: fabZ.
16. trans-Dec-2-enoyl-[acp] <=> Decanoyl-[acp]. Decanoyl-[acp] + NAD+ <=> trans-Dec-2-enoyl-[acp] + NADH + H+ (R04961, EC 1.3.1.9). Catalysed by enoyl-[acyl-carrier protein] reductase I: DPM16_05605. Alternatively: Decanoyl-[acp] + NADP+ <=> trans-Dec-2-enoyl-[acp] + NADPH + H+ (R04962, EC 1.3.1.10). Catalysed by enoyl-[acyl-carrier protein] reductase I: DPM16_05605.
17. Decanoyl-[acp] + Malonyl-[acyl-carrier protein] <=> 3-Oxododecanoyl-[acp]. Decanoyl-[acp] + Malonyl-[acyl-carrier protein] <=> 3-Oxododecanoyl-[acp] + CO2 + Acyl-carrier protein (R04963, EC 2.3.1.179). Catalysed by 3-oxoacyl-[acyl-carrier-protein] synthase II: fabF.
18. 3-Oxododecanoyl-[acp] <=> (3R)-3-Hydroxydodecanoyl-[acyl-carrier protein]. (3R)-3-Hydroxydodecanoyl-[acyl-carrier protein] + NADP+ <=> 3-Oxododecanoyl-[acp] + NADPH + H+ (R04964, EC 1.1.1.100). Catalysed by 3-oxoacyl-[acyl-carrier protein] reductase: DPM16_01155, fabG.
19. (3R)-3-Hydroxydodecanoyl-[acyl-carrier protein] <=> trans-Dodec-2-enoyl-[acp]. (3R)-3-Hydroxydodecanoyl-[acyl-carrier protein] <=> trans-Dodec-2-enoyl-[acp] + H2O (R04965, EC 4.2.1.59). Catalysed by 3-hydroxyacyl-[acyl-carrier-protein] dehydratase: fabZ.
20. trans-Dodec-2-enoyl-[acp] <=> Dodecanoyl-[acyl-carrier protein]. Dodecanoyl-[acyl-carrier protein] + NAD+ <=> trans-Dodec-2-enoyl-[acp] + NADH + H+ (R04724, EC 1.3.1.9). Catalysed by enoyl-[acyl-carrier protein] reductase I: DPM16_05605. Alternatively: Dodecanoyl-[acyl-carrier protein] + NADP+ <=> trans-Dodec-2-enoyl-[acp] + NADPH + H+ (R04725, EC 1.3.1.10). Catalysed by enoyl-[acyl-carrier protein] reductase I: DPM16_05605.
21. Dodecanoyl-[acyl-carrier protein] + Malonyl-[acyl-carrier protein] <=> 3-Oxotetradecanoyl-[acp]. Dodecanoyl-[acyl-carrier protein] + Malonyl-[acyl-carrier protein] <=> 3-Oxotetradecanoyl-[acp] + CO2 + Acyl-carrier protein (R04726, EC 2.3.1.179). Catalysed by 3-oxoacyl-[acyl-carrier-protein] synthase II: fabF.
22. 3-Oxotetradecanoyl-[acp] <=> (3R)-3-Hydroxytetradecanoyl-[acyl-carrier protein]. (3R)-3-Hydroxytetradecanoyl-[acyl-carrier protein] + NADP+ <=> 3-Oxotetradecanoyl-[acp] + NADPH + H+ (R04566, EC 1.1.1.100). Catalysed by 3-oxoacyl-[acyl-carrier protein] reductase: DPM16_01155, fabG.
23. (3R)-3-Hydroxytetradecanoyl-[acyl-carrier protein] <=> trans-Tetradec-2-enoyl-[acp]. (3R)-3-Hydroxytetradecanoyl-[acyl-carrier protein] <=> trans-Tetradec-2-enoyl-[acp] + H2O (R04568, EC 4.2.1.59). Catalysed by 3-hydroxyacyl-[acyl-carrier-protein] dehydratase: fabZ.
24. trans-Tetradec-2-enoyl-[acp] <=> Tetradecanoyl-[acp]. Tetradecanoyl-[acp] + NAD+ <=> trans-Tetradec-2-enoyl-[acp] + NADH + H+ (R04966, EC 1.3.1.9). Catalysed by enoyl-[acyl-carrier protein] reductase I: DPM16_05605. Alternatively: Tetradecanoyl-[acp] + NADP+ <=> trans-Tetradec-2-enoyl-[acp] + NADPH + H+ (R04967, EC 1.3.1.10). Catalysed by enoyl-[acyl-carrier protein] reductase I: DPM16_05605.
25. Tetradecanoyl-[acp] + Malonyl-[acyl-carrier protein] <=> 3-Oxohexadecanoyl-[acp]. Tetradecanoyl-[acp] + Malonyl-[acyl-carrier protein] <=> 3-Oxohexadecanoyl-[acp] + CO2 + Acyl-carrier protein (R04968, EC 2.3.1.179). Catalysed by 3-oxoacyl-[acyl-carrier-protein] synthase II: fabF.
26. 3-Oxohexadecanoyl-[acp] <=> (3R)-3-Hydroxypalmitoyl-[acyl-carrier protein]. (3R)-3-Hydroxypalmitoyl-[acyl-carrier protein] + NADP+ <=> 3-Oxohexadecanoyl-[acp] + NADPH + H+ (R04543, EC 1.1.1.100). Catalysed by 3-oxoacyl-[acyl-carrier protein] reductase: DPM16_01155, fabG.
27. (3R)-3-Hydroxypalmitoyl-[acyl-carrier protein] <=> trans-Hexadec-2-enoyl-[acp]. (3R)-3-Hydroxypalmitoyl-[acyl-carrier protein] <=> trans-Hexadec-2-enoyl-[acp] + H2O (R04544, EC 4.2.1.59). Catalysed by 3-hydroxyacyl-[acyl-carrier-protein] dehydratase: fabZ.
28. trans-Hexadec-2-enoyl-[acp] <=> Hexadecanoyl-[acp]. Hexadecanoyl-[acp] + NAD+ <=> trans-Hexadec-2-enoyl-[acp] + NADH + H+ (R04969, EC 1.3.1.9). Catalysed by enoyl-[acyl-carrier protein] reductase I: DPM16_05605. Alternatively: Hexadecanoyl-[acp] + NADP+ <=> trans-Hexadec-2-enoyl-[acp] + NADPH + H+ (R04970, EC 1.3.1.10). Catalysed by enoyl-[acyl-carrier protein] reductase I: DPM16_05605.

Reaction sequence 2 (genes listed for only part of it)
1. GTP <=> Formamidopyrimidine nucleoside triphosphate. GTP + H2O <=> Formamidopyrimidine nucleoside triphosphate (R00428, EC 3.5.4.16). Catalysed by GTP cyclohydrolase IA: DPM16_01565; GTP cyclohydrolase IB: DPM16_06440.
2. Formamidopyrimidine nucleoside triphosphate <=> 2,5-Diaminopyrimidine nucleoside triphosphate. Formamidopyrimidine nucleoside triphosphate + H2O <=> 2,5-Diaminopyrimidine nucleoside triphosphate + Formate (R05046, EC 3.5.4.16). Catalysed by GTP cyclohydrolase IA: DPM16_01565; GTP cyclohydrolase IB: DPM16_06440.
3. 2,5-Diaminopyrimidine nucleoside triphosphate <=> 2,5-Diamino-6-(5'-triphosphoryl-3',4'-trihydroxy-2'-oxopentyl)-amino-4-oxopyrimidine (R05048, EC 3.5.4.16). Catalysed by GTP cyclohydrolase IA: DPM16_01565; GTP cyclohydrolase IB: DPM16_06440.
4. 2,5-Diamino-6-(5'-triphosphoryl-3',4'-trihydroxy-2'-oxopentyl)-amino-4-oxopyrimidine <=> 7,8-Dihydroneopterin 3'-triphosphate. 7,8-Dihydroneopterin 3'-triphosphate + H2O <=> 2,5-Diamino-6-(5'-triphosphoryl-3',4'-trihydroxy-2'-oxopentyl)-amino-4-oxopyrimidine (R04639, EC 3.5.4.16). Catalysed by GTP cyclohydrolase IA: DPM16_01565; GTP cyclohydrolase IB: DPM16_06440.
5. 7,8-Dihydroneopterin 3'-triphosphate <=> Dihydroneopterin phosphate. 7,8-Dihydroneopterin 3'-triphosphate + H2O <=> Dihydroneopterin phosphate + Diphosphate (R04638, EC 3.6.1.67). Catalysed by dihydroneopterin triphosphate diphosphatase: DPM16_07250.
6. Dihydroneopterin phosphate <=> 7,8-Dihydroneopterin. Reaction R04621. No gene is listed for this step.
- Alternative to steps 5-6: 7,8-Dihydroneopterin 3'-triphosphate <=> 7,8-Dihydroneopterin. 7,8-Dihydroneopterin 3'-triphosphate + 3 H2O <=> 7,8-Dihydroneopterin + 3 Orthophosphate (R04620, EC 3.1.3.1). Catalysed by alkaline phosphatase: DPM16_04750.
7. 7,8-Dihydroneopterin <=> 6-(Hydroxymethyl)-7,8-dihydropterin. 7,8-Dihydroneopterin <=> Glycolaldehyde + 6-(Hydroxymethyl)-7,8-dihydropterin (R03504, EC 4.1.2.25). Catalysed by 7,8-dihydroneopterin aldolase/epimerase/oxygenase: DPM16_07755.
8. 6-(Hydroxymethyl)-7,8-dihydropterin <=> 6-Hydroxymethyl-7,8-dihydropterin diphosphate. ATP + 6-(Hydroxymethyl)-7,8-dihydropterin <=> AMP + 6-Hydroxymethyl-7,8-dihydropterin diphosphate (R03503, EC 2.7.6.3). Catalysed by 2-amino-4-hydroxy-6-hydroxymethyldihydropteridine diphosphokinase: folK (DPM16_06715).
9. From the product of step 7: 6-(Hydroxymethyl)-7,8-dihydropterin <=> Dihydropteroate. 6-(Hydroxymethyl)-7,8-dihydropterin + 4-Aminobenzoate <=> Dihydropteroate + H2O (R03066, EC 2.5.1.15). Catalysed by dihydropteroate synthase: folP (DPM16_04910).
10. From the product of step 8: 6-Hydroxymethyl-7,8-dihydropterin diphosphate <=> Dihydropteroate. 6-Hydroxymethyl-7,8-dihydropterin diphosphate + 4-Aminobenzoate <=> Diphosphate + Dihydropteroate (R03067, EC 2.5.1.15). Catalysed by dihydropteroate synthase: folP.
11. Dihydropteroate <=> Dihydrofolate. ATP + Dihydropteroate + L-Glutamate <=> ADP + Orthophosphate + Dihydrofolate (R02237, EC 6.3.2.12, 6.3.2.17). Catalysed by dihydrofolate synthase / folylpolyglutamate synthase: DPM16_03875.
12. Dihydrofolate <=> Tetrahydrofolate. Tetrahydrofolate + NAD+ <=> Dihydrofolate + NADH + H+ (R00936, EC 1.5.1.3). Catalysed by dihydrofolate reductase: DPM16_05965. Alternatively: Tetrahydrofolate + NADP+ <=> Dihydrofolate + NADPH + H+ (R00939, EC 1.5.1.3). Catalysed by dihydrofolate reductase: DPM16_05965.

Reaction sequence 3
1. Acetyl-CoA + Oxaloacetate <=> Citrate. Citrate + CoA <=> Acetyl-CoA + H2O + Oxaloacetate (R00351, EC 2.3.3.1). Catalysed by citrate synthase: gltA (DPM16_03815).
2. Citrate <=> Isocitrate. Citrate <=> cis-Aconitate + H2O (R01325, EC 4.2.1.3). Catalysed by aconitate hydratase 2 / 2-methylisocitrate dehydratase: DPM16_04170. Then: Isocitrate <=> cis-Aconitate + H2O (R01900, EC 4.2.1.3). Catalysed by aconitate hydratase 2 / 2-methylisocitrate dehydratase: DPM16_04170. Alternatively: Citrate <=> Isocitrate (R01324, EC 4.2.1.3). Catalysed by aconitate hydratase 2 / 2-methylisocitrate dehydratase: DPM16_04170.
3. Isocitrate <=> 2-Oxoglutarate. Isocitrate + NADP+ <=> Oxalosuccinate + NADPH + H+ (R01899, EC 1.1.1.42). Catalysed by isocitrate dehydrogenase: DPM16_01880. Then: Oxalosuccinate <=> 2-Oxoglutarate + CO2 (R00268, EC 1.1.1.42). Catalysed by isocitrate dehydrogenase: DPM16_01880. Alternatively: Isocitrate + NADP+ <=> 2-Oxoglutarate + CO2 + NADPH + H+ (R00267, EC 1.1.1.42). Catalysed by isocitrate dehydrogenase: DPM16_01880.
4. 2-Oxoglutarate + Enzyme N6-(lipoyl)lysine => [Dihydrolipoyllysine-residue succinyltransferase] S-succinyldihydrolipoyllysine. 2-Oxoglutarate + Thiamin diphosphate <=> 3-Carboxy-1-hydroxypropyl-ThPP + CO2 (R00621, EC 1.2.4.2). Catalysed by 2-oxoglutarate dehydrogenase E1 component: sucA (DPM16_04580). Then: 3-Carboxy-1-hydroxypropyl-ThPP + Enzyme N6-(lipoyl)lysine <=> [Dihydrolipoyllysine-residue succinyltransferase] S-succinyldihydrolipoyllysine + Thiamin diphosphate (R03316, EC 1.2.4.2). Catalysed by 2-oxoglutarate dehydrogenase E1 component: sucA. Alternatively: 2-Oxoglutarate + Enzyme N6-(lipoyl)lysine <=> [Dihydrolipoyllysine-residue succinyltransferase] S-succinyldihydrolipoyllysine + CO2 (R01700, EC 1.2.4.2). Catalysed by 2-oxoglutarate dehydrogenase E1 component: sucA.
5. [Dihydrolipoyllysine-residue succinyltransferase] S-succinyldihydrolipoyllysine => Succinyl-CoA + Enzyme N6-(dihydrolipoyl)lysine. Succinyl-CoA + Enzyme N6-(dihydrolipoyl)lysine <=> CoA + [Dihydrolipoyllysine-residue succinyltransferase] S-succinyldihydrolipoyllysine (R02570, EC 2.3.1.61). Catalysed by 2-oxoglutarate dehydrogenase E2 component (dihydrolipoamide succinyltransferase): DPM16_04575.
6. Enzyme N6-(dihydrolipoyl)lysine <=> Enzyme N6-(lipoyl)lysine. Enzyme N6-(dihydrolipoyl)lysine + NAD+ <=> Enzyme N6-(lipoyl)lysine + NADH + H+ (R07618, EC 1.8.1.4). Catalysed by dihydrolipoyl dehydrogenase: lpdA (DPM16_03690), lpdA (DPM16_04570).
7. Succinyl-CoA <=> Succinate. ATP + Succinate + CoA <=> ADP + Orthophosphate + Succinyl-CoA (R00405, EC 6.2.1.5). Catalysed by succinyl-CoA synthetase alpha subunit: DPM16_07000; succinyl-CoA synthetase beta subunit: DPM16_07005.
8. Succinate <=> Fumarate. Quinone + Succinate <=> Hydroquinone + Fumarate (R02164, EC 1.3.5.1). Catalysed by succinate dehydrogenase flavoprotein subunit: DPM16_03800; succinate dehydrogenase iron-sulfur subunit: sdhB (DPM16_03805); succinate dehydrogenase cytochrome b subunit: sdhC (DPM16_03790); succinate dehydrogenase membrane anchor subunit: sdhD (DPM16_03795).
9. Fumarate <=> (S)-Malate. (S)-Malate <=> Fumarate + H2O (R01082, EC 4.2.1.2). Catalysed by fumarate hydratase, class I: DPM16_05410.
10. (S)-Malate <=> Oxaloacetate. (S)-Malate + NAD+ <=> Oxaloacetate + NADH + H+ (R00342, EC 1.1.1.37). Catalysed by malate dehydrogenase: DPM16_03780.

Reaction sequence 4
1. Pyruvate <=> (S)-2-Acetolactate. (S)-2-Acetolactate + CO2 <=> 2 Pyruvate (R00226, EC 2.2.1.6). Catalysed by acetolactate synthase I/II/III large subunit: DPM16_05150; acetolactate synthase I/III small subunit: DPM16_05145.
2. (S)-2-Acetolactate <=> 3-Hydroxy-3-methyl-2-oxobutanoic acid (R05071, EC 1.1.1.86). Catalysed by ketol-acid reductoisomerase: DPM16_05140.
3. 3-Hydroxy-3-methyl-2-oxobutanoic acid => (R)-2,3-Dihydroxy-3-methylbutanoate. (R)-2,3-Dihydroxy-3-methylbutanoate + NADP+ <=> 3-Hydroxy-3-methyl-2-oxobutanoic acid + NADPH + H+ (R04440, EC 1.1.1.86). Catalysed by ketol-acid reductoisomerase: DPM16_05140.
- Alternative to steps 2-3: (S)-2-Acetolactate => (R)-2,3-Dihydroxy-3-methylbutanoate. (R)-2,3-Dihydroxy-3-methylbutanoate + NADP+ <=> (S)-2-Acetolactate + NADPH + H+ (R04439, EC 1.1.1.86). Catalysed by ketol-acid reductoisomerase: DPM16_05140.
4. (R)-2,3-Dihydroxy-3-methylbutanoate <=> 3-Methyl-2-oxobutanoic acid. (R)-2,3-Dihydroxy-3-methylbutanoate <=> 3-Methyl-2-oxobutanoic acid + H2O (R04441, EC 4.2.1.9). Catalysed by dihydroxy-acid dehydratase: ilvD (DPM16_02540).
5. 3-Methyl-2-oxobutanoic acid <=> L-Valine. L-Valine + 2-Oxoglutarate <=> 3-Methyl-2-oxobutanoic acid + L-Glutamate (R01214, EC 2.6.1.42). Catalysed by branched-chain amino acid aminotransferase: DPM16_06960.
6. New starting compound: 2-Oxobutanoate <=> (S)-2-Aceto-2-hydroxybutanoate. Pyruvate + 2-Oxobutanoate <=> (S)-2-Aceto-2-hydroxybutanoate + CO2 (R08648, EC 2.2.1.6). Catalysed by acetolactate synthase I/II/III large subunit: DPM16_05150; acetolactate synthase I/III small subunit: DPM16_05145.
7. (S)-2-Aceto-2-hydroxybutanoate <=> (R)-3-Hydroxy-3-methyl-2-oxopentanoate (R05069, EC 1.1.1.86). Catalysed by ketol-acid reductoisomerase: DPM16_05140.
8. (R)-3-Hydroxy-3-methyl-2-oxopentanoate => (R)-2,3-Dihydroxy-3-methylpentanoate. (R)-2,3-Dihydroxy-3-methylpentanoate + NADP+ <=> (R)-3-Hydroxy-3-methyl-2-oxopentanoate + NADPH + H+ (R05068, EC 1.1.1.86). Catalysed by ketol-acid reductoisomerase: DPM16_05140.
9. (R)-2,3-Dihydroxy-3-methylpentanoate <=> (S)-3-Methyl-2-oxopentanoic acid. (R)-2,3-Dihydroxy-3-methylpentanoate <=> (S)-3-Methyl-2-oxopentanoic acid + H2O (R05070, EC 4.2.1.9). Catalysed by dihydroxy-acid dehydratase: ilvD.
10. (S)-3-Methyl-2-oxopentanoic acid <=> L-Isoleucine. L-Isoleucine + 2-Oxoglutarate <=> (S)-3-Methyl-2-oxopentanoic acid + L-Glutamate (R02199, EC 2.6.1.42). Catalysed by branched-chain amino acid aminotransferase: DPM16_06960.

Reaction sequence 5
1. 5-Phospho-alpha-D-ribose 1-diphosphate + L-Glutamine <=> 5-Phosphoribosylamine. 5-Phosphoribosylamine + Diphosphate + L-Glutamate <=> L-Glutamine + 5-Phospho-alpha-D-ribose 1-diphosphate + H2O (R01072, EC 2.4.2.14). Catalysed by amidophosphoribosyltransferase: DPM16_03890.
2. 5-Phosphoribosylamine <=> 5'-Phosphoribosylglycinamide. ATP + 5-Phosphoribosylamine + Glycine <=> ADP + Orthophosphate + 5'-Phosphoribosylglycinamide (R04144, EC 6.3.4.13). Catalysed by phosphoribosylamine---glycine ligase: DPM16_02255.
3. 5'-Phosphoribosylglycinamide <=> 5'-Phosphoribosyl-N-formylglycinamide. 10-Formyltetrahydrofolate + 5'-Phosphoribosylglycinamide <=> Tetrahydrofolate + 5'-Phosphoribosyl-N-formylglycinamide (R04325, EC 2.1.2.2). Catalysed by phosphoribosylglycinamide formyltransferase 1: DPM16_06590.
4. 5'-Phosphoribosyl-N-formylglycinamide <=> 2-(Formamido)-N1-(5'-phosphoribosyl)acetamidine. ATP + 5'-Phosphoribosyl-N-formylglycinamide + L-Glutamine + H2O <=> ADP + Orthophosphate + 2-(Formamido)-N1-(5'-phosphoribosyl)acetamidine + L-Glutamate (R04463, EC 6.3.5.3). Catalysed by phosphoribosylformylglycinamidine synthase: DPM16_04180.
5. 2-(Formamido)-N1-(5'-phosphoribosyl)acetamidine <=> Aminoimidazole ribotide. ATP + 2-(Formamido)-N1-(5'-phosphoribosyl)acetamidine <=> ADP + Orthophosphate + Aminoimidazole ribotide (R04208, EC 6.3.3.1). Catalysed by phosphoribosylformylglycinamidine cyclo-ligase: DPM16_06690.
6. Aminoimidazole ribotide <=> 5-Carboxyamino-1-(5-phospho-D-ribosyl)imidazole. ATP + Aminoimidazole ribotide + HCO3- <=> ADP + Orthophosphate + 5-Carboxyamino-1-(5-phospho-D-ribosyl)imidazole (R07404, EC 6.3.4.18). Catalysed by 5-(carboxyamino)imidazole ribonucleotide synthase: DPM16_06930.
7. 5-Carboxyamino-1-(5-phospho-D-ribosyl)imidazole <=> 1-(5-Phospho-D-ribosyl)-5-amino-4-imidazolecarboxylate (R07405, EC 5.4.99.18). Catalysed by 5-(carboxyamino)imidazole ribonucleotide mutase: purE (DPM16_06935).
8. 1-(5-Phospho-D-ribosyl)-5-amino-4-imidazolecarboxylate <=> 1-(5'-Phosphoribosyl)-5-amino-4-(N-succinocarboxamide)-imidazole. ATP + 1-(5-Phospho-D-ribosyl)-5-amino-4-imidazolecarboxylate + L-Aspartate <=> ADP + Orthophosphate + 1-(5'-Phosphoribosyl)-5-amino-4-(N-succinocarboxamide)-imidazole (R04591, EC 6.3.2.6). Catalysed by phosphoribosylaminoimidazole-succinocarboxamide synthase: DPM16_06940.
9. 1-(5'-Phosphoribosyl)-5-amino-4-(N-succinocarboxamide)-imidazole <=> 1-(5'-Phosphoribosyl)-5-amino-4-imidazolecarboxamide. 1-(5'-Phosphoribosyl)-5-amino-4-(N-succinocarboxamide)-imidazole <=> Fumarate + 1-(5'-Phosphoribosyl)-5-amino-4-imidazolecarboxamide (R04559, EC 4.3.2.2). Catalysed by adenylosuccinate lyase: DPM16_06860.
10. 1-(5'-Phosphoribosyl)-5-amino-4-imidazolecarboxamide <=> 1-(5'-Phosphoribosyl)-5-formamido-4-imidazolecarboxamide. 10-Formyltetrahydrofolate + 1-(5'-Phosphoribosyl)-5-amino-4-imidazolecarboxamide <=> Tetrahydrofolate + 1-(5'-Phosphoribosyl)-5-formamido-4-imidazolecarboxamide (R04560, EC 2.1.2.3). Catalysed by phosphoribosylaminoimidazolecarboxamide formyltransferase / IMP cyclohydrolase: purH (DPM16_07175).
11. 1-(5'-Phosphoribosyl)-5-formamido-4-imidazolecarboxamide <=> IMP. IMP + H2O <=> 1-(5'-Phosphoribosyl)-5-formamido-4-imidazolecarboxamide (R01127, EC 3.5.4.10). Catalysed by phosphoribosylaminoimidazolecarboxamide formyltransferase / IMP cyclohydrolase: purH.

Reaction sequence 6
1. L-Aspartate <=> 4-Phospho-L-aspartate. ATP + L-Aspartate <=> ADP + 4-Phospho-L-aspartate (R00480, EC 2.7.2.4). Catalysed by aspartate kinase: DPM16_04475.
2. 4-Phospho-L-aspartate <=> L-Aspartate 4-semialdehyde. L-Aspartate 4-semialdehyde + Orthophosphate + NADP+ <=> 4-Phospho-L-aspartate + NADPH + H+ (R02291, EC 1.2.1.11). Catalysed by aspartate-semialdehyde dehydrogenase: asd (DPM16_03840).
3. L-Aspartate 4-semialdehyde <=> (2S,4S)-4-Hydroxy-2,3,4,5-tetrahydrodipicolinate. L-Aspartate 4-semialdehyde + Pyruvate <=> (2S,4S)-4-Hydroxy-2,3,4,5-tetrahydrodipicolinate + H2O (R10147, EC 4.3.3.7). Catalysed by 4-hydroxy-tetrahydrodipicolinate synthase: DPM16_04545, DPM16_06230.
4. (2S,4S)-4-Hydroxy-2,3,4,5-tetrahydrodipicolinate <=> 2,3,4,5-Tetrahydrodipicolinate. 2,3,4,5-Tetrahydrodipicolinate + NAD+ + H2O <=> (2S,4S)-4-Hydroxy-2,3,4,5-tetrahydrodipicolinate + NADH + H+ (R04198, EC 1.17.1.8). Catalysed by 4-hydroxy-tetrahydrodipicolinate reductase: DPM16_01240. Alternatively: 2,3,4,5-Tetrahydrodipicolinate + NADP+ + H2O <=> (2S,4S)-4-Hydroxy-2,3,4,5-tetrahydrodipicolinate + NADPH + H+ (R04199, EC 1.17.1.8). Catalysed by 4-hydroxy-tetrahydrodipicolinate reductase: DPM16_01240.
5. 2,3,4,5-Tetrahydrodipicolinate <=> N-Succinyl-2-L-amino-6-oxoheptanedioate. Succinyl-CoA + 2,3,4,5-Tetrahydrodipicolinate + H2O <=> CoA + N-Succinyl-2-L-amino-6-oxoheptanedioate (R04365, EC 2.3.1.117). Catalysed by 2,3,4,5-tetrahydropyridine-2,6-dicarboxylate N-succinyltransferase: dapD (DPM16_02875).
6. N-Succinyl-2-L-amino-6-oxoheptanedioate <=> N-Succinyl-LL-2,6-diaminoheptanedioate. N-Succinyl-LL-2,6-diaminoheptanedioate + 2-Oxoglutarate <=> N-Succinyl-2-L-amino-6-oxoheptanedioate + L-Glutamate (R04475, EC 2.6.1.17). Catalysed by acetylornithine/N-succinyldiaminopimelate aminotransferase: DPM16_06550.
7. N-Succinyl-LL-2,6-diaminoheptanedioate <=> LL-2,6-Diaminoheptanedioate. N-Succinyl-LL-2,6-diaminoheptanedioate + H2O <=> Succinate + LL-2,6-Diaminoheptanedioate (R02734, EC 3.5.1.18). Catalysed by succinyl-diaminopimelate desuccinylase: DPM16_02870.
8. LL-2,6-Diaminoheptanedioate <=> meso-2,6-Diaminoheptanedioate (R02735, EC 5.1.1.7). Catalysed by diaminopimelate epimerase: DPM16_07815.
9. meso-2,6-Diaminoheptanedioate <=> L-Lysine. meso-2,6-Diaminoheptanedioate <=> L-Lysine + CO2 (R00451, EC 4.1.1.20). Catalysed by diaminopimelate decarboxylase: lysA (DPM16_00465).

Reaction sequence 7
1. L-Glutamate <=> L-Glutamyl-tRNA(Glu). tRNA(Glu) + L-Glutamate + ATP <=> L-Glutamyl-tRNA(Glu) + Diphosphate + AMP (R05578, EC 6.1.1.17). Catalysed by glutamyl-tRNA synthetase: DPM16_04130.
2. L-Glutamyl-tRNA(Glu) <=> (S)-4-Amino-5-oxopentanoate. L-Glutamyl-tRNA(Glu) + NADPH + H+ <=> (S)-4-Amino-5-oxopentanoate + tRNA(Glu) + NADP+ (R04109, EC 1.2.1.70). Catalysed by glutamyl-tRNA reductase: DPM16_00745.
3. (S)-4-Amino-5-oxopentanoate <=> 5-Aminolevulinate. 5-Aminolevulinate <=> (S)-4-Amino-5-oxopentanoate (R02272, EC 5.4.3.8). Catalysed by glutamate-1-semialdehyde 2,1-aminomutase: hemL (DPM16_01280).
4. 5-Aminolevulinate <=> Porphobilinogen. 2 5-Aminolevulinate <=> Porphobilinogen + 2 H2O (R00036, EC 4.2.1.24). Catalysed by porphobilinogen synthase: DPM16_00450.
5. Porphobilinogen <=> Hydroxymethylbilane. 4 Porphobilinogen + H2O <=> Hydroxymethylbilane + 4 Ammonia (R00084, EC 2.5.1.61). Catalysed by hydroxymethylbilane synthase: DPM16_02425.
6. Hydroxymethylbilane <=> Uroporphyrinogen III. Hydroxymethylbilane <=> Uroporphyrinogen III + H2O (R03165, EC 4.2.1.75). Catalysed by uroporphyrinogen-III synthase: DPM16_02430.
7. Uroporphyrinogen III <=> Coproporphyrinogen III. Uroporphyrinogen III <=> Coproporphyrinogen III + 4 CO2 (R03197, EC 4.1.1.37). Catalysed by uroporphyrinogen decarboxylase: DPM16_00120.
8. Coproporphyrinogen III <=> Protoporphyrinogen IX. Coproporphyrinogen III + Oxygen <=> Protoporphyrinogen IX + 2 CO2 + 2 H2O (R03220, EC 1.3.3.3). Catalysed by coproporphyrinogen III oxidase: DPM16_02250.
9. Protoporphyrinogen IX <=> Protoporphyrin. Protoporphyrinogen IX + 3 Acceptor <=> Protoporphyrin + 3 Reduced acceptor (R12605, EC 1.3.99.-). Catalysed by protoporphyrinogen IX oxidase: DPM16_01265.
10. Protoporphyrin <=> Heme. Protoporphyrin + Fe2+ <=> Heme + 2 H+ (R00310, EC 4.98.1.1). Catalysed by protoporphyrin/coproporphyrin ferrochelatase: DPM16_06740.

Reaction sequence 8 (genes listed for only part of it)
1. 5-Phospho-alpha-D-ribose 1-diphosphate <=> 1-(5-Phospho-D-ribosyl)-ATP. 1-(5-Phospho-D-ribosyl)-ATP + Diphosphate <=> ATP + 5-Phospho-alpha-D-ribose 1-diphosphate (R01071, EC 2.4.2.17). Catalysed by ATP phosphoribosyltransferase: DPM16_00570; ATP phosphoribosyltransferase regulatory subunit: DPM16_03525.
2. 1-(5-Phospho-D-ribosyl)-ATP <=> Phosphoribosyl-AMP. 1-(5-Phospho-D-ribosyl)-ATP + H2O <=> Phosphoribosyl-AMP + Diphosphate (R04035, EC 3.6.1.31). Catalysed by phosphoribosyl-ATP pyrophosphohydrolase: DPM16_00610.
3. Phosphoribosyl-AMP <=> 5-(5-Phospho-D-ribosylaminoformimino)-1-(5-phosphoribosyl)-imidazole-4-carboxamide. Phosphoribosyl-AMP + H2O <=> 5-(5-Phospho-D-ribosylaminoformimino)-1-(5-phosphoribosyl)-imidazole-4-carboxamide (R04037, EC 3.5.4.19). Catalysed by phosphoribosyl-AMP cyclohydrolase: DPM16_00605.
4. 5-(5-Phospho-D-ribosylaminoformimino)-1-(5-phosphoribosyl)-imidazole-4-carboxamide <=> N-(5'-Phospho-D-1'-ribulosylformimino)-5-amino-1-(5''-phospho-D-ribosyl)-4-imidazolecarboxamide (R04640, EC 5.3.1.16). Catalysed by phosphoribosylformimino-5-aminoimidazole carboxamide ribotide isomerase: DPM16_00595.
5. N-(5'-Phospho-D-1'-ribulosylformimino)-5-amino-1-(5''-phospho-D-ribosyl)-4-imidazolecarboxamide <=> D-erythro-1-(Imidazol-4-yl)glycerol 3-phosphate. N-(5'-Phospho-D-1'-ribulosylformimino)-5-amino-1-(5''-phospho-D-ribosyl)-4-imidazolecarboxamide + L-Glutamine <=> D-erythro-1-(Imidazol-4-yl)glycerol 3-phosphate + 1-(5'-Phosphoribosyl)-5-amino-4-imidazolecarboxamide + L-Glutamate (R04558, EC 4.3.2.10). Catalysed by imidazole glycerol-phosphate synthase subunit HisF: DPM16_00600; imidazole glycerol-phosphate synthase subunit HisH: DPM16_00590.
6. D-erythro-1-(Imidazol-4-yl)glycerol 3-phosphate <=> 3-(Imidazol-4-yl)-2-oxopropyl phosphate. D-erythro-1-(Imidazol-4-yl)glycerol 3-phosphate <=> 3-(Imidazol-4-yl)-2-oxopropyl phosphate + H2O (R03457, EC 4.2.1.19). Catalysed by imidazoleglycerol-phosphate dehydratase: DPM16_00585.
7. 3-(Imidazol-4-yl)-2-oxopropyl phosphate <=> L-Histidinol phosphate. L-Histidinol phosphate + 2-Oxoglutarate <=> 3-(Imidazol-4-yl)-2-oxopropyl phosphate + L-Glutamate (R03243, EC 2.6.1.9). Catalysed by histidinol-phosphate aminotransferase: DPM16_00580, DPM16_06110.
8. L-Histidinol phosphate <=> L-Histidinol. Reaction R03013. No gene is listed for this step.
9. L-Histidinol <=> L-Histidinal. L-Histidinol + NAD+ <=> L-Histidinal + NADH + H+ (R03012, EC 1.1.1.23). Catalysed by histidinol dehydrogenase: hisD (DPM16_00575).
10. L-Histidinal <=> L-Histidine. L-Histidinal + H2O + NAD+ <=> L-Histidine + NADH + H+ (R01163, EC 1.1.1.23). Catalysed by histidinol dehydrogenase: hisD.

Reaction sequence 9
1. Oxaloacetate <=> Phosphoenolpyruvate. GTP + Oxaloacetate <=> GDP + Phosphoenolpyruvate + CO2 (R00431, EC 4.1.1.32). Catalysed by phosphoenolpyruvate carboxykinase (GTP): DPM16_08165. Alternatively: ITP + Oxaloacetate <=> IDP + Phosphoenolpyruvate + CO2 (R00726, EC 4.1.1.32). Catalysed by phosphoenolpyruvate carboxykinase (GTP): DPM16_08165.
2. Phosphoenolpyruvate <=> 2-Phospho-D-glycerate. 2-Phospho-D-glycerate <=> Phosphoenolpyruvate + H2O (R00658, EC 4.2.1.11). Catalysed by enolase 1/2/3: DPM16_04145.
3. 2-Phospho-D-glycerate <=> 3-Phospho-D-glycerate (R01518, EC 5.4.2.11). Catalysed by 2,3-bisphosphoglycerate-dependent phosphoglycerate mutase: DPM16_07540.
4. 3-Phospho-D-glycerate <=> 3-Phospho-D-glyceroyl phosphate. ATP + 3-Phospho-D-glycerate <=> ADP + 3-Phospho-D-glyceroyl phosphate (R01512, EC 2.7.2.3). Catalysed by phosphoglycerate kinase: pgk (DPM16_06955).
5. 3-Phospho-D-glyceroyl phosphate <=> D-Glyceraldehyde 3-phosphate. D-Glyceraldehyde 3-phosphate + Orthophosphate + NAD+ <=> 3-Phospho-D-glyceroyl phosphate + NADH + H+ (R01061, EC 1.2.1.12). Catalysed by glyceraldehyde 3-phosphate dehydrogenase (phosphorylating): gap (DPM16_01225).
6. D-Glyceraldehyde 3-phosphate <=> Glycerone phosphate (R01015, EC 5.3.1.1). Catalysed by triosephosphate isomerase (TIM): DPM16_05100.
7. Glycerone phosphate + D-Glyceraldehyde 3-phosphate <=> D-Fructose 1,6-bisphosphate. D-Fructose 1,6-bisphosphate <=> Glycerone phosphate + D-Glyceraldehyde 3-phosphate (R01068, EC 4.1.2.13). Catalysed by fructose-bisphosphate aldolase, class II: DPM16_06945.
8. D-Fructose 1,6-bisphosphate <=> D-Fructose 6-phosphate. D-Fructose 1,6-bisphosphate + H2O <=> D-Fructose 6-phosphate + Orthophosphate (R00762, EC 3.1.3.11). Catalysed by fructose-1,6-bisphosphatase I: DPM16_02485.

Reaction sequence 10
1. ADP <=> dADP. dADP + Thioredoxin disulfide + H2O <=> Thioredoxin + ADP (R02017, EC 1.17.4.1). Catalysed by ribonucleoside-diphosphate reductase alpha chain: DPM16_01100; ribonucleoside-diphosphate reductase beta chain: DPM16_01105.
2. dADP <=> dATP. ATP + dADP <=> ADP + dATP (R01137, EC 2.7.4.6). Catalysed by nucleoside-diphosphate kinase: DPM16_03475.
3. New starting compound: GDP <=> dGDP. dGDP + Thioredoxin disulfide + H2O <=> GDP + Thioredoxin (R02019, EC 1.17.4.1). Catalysed by ribonucleoside-diphosphate reductase alpha chain: DPM16_01100; ribonucleoside-diphosphate reductase beta chain: DPM16_01105.
4. dGDP <=> dGTP. ATP + dGDP <=> ADP + dGTP (R01857, EC 2.7.4.6). Catalysed by nucleoside-diphosphate kinase: DPM16_03475.
5. New starting compound: CDP <=> dCDP. dCDP + Thioredoxin disulfide + H2O <=> Thioredoxin + CDP (R02024, EC 1.17.4.1). Catalysed by ribonucleoside-diphosphate reductase alpha chain: DPM16_01100; ribonucleoside-diphosphate reductase beta chain: DPM16_01105.
6. dCDP <=> dCTP. ATP + dCDP <=> ADP + dCTP (R02326, EC 2.7.4.6). Catalysed by nucleoside-diphosphate kinase: DPM16_03475.
7. New starting compound: UDP <=> dUDP. dUDP + Thioredoxin disulfide + H2O <=> Thioredoxin + UDP (R02018, EC 1.17.4.1). Catalysed by ribonucleoside-diphosphate reductase alpha chain: DPM16_01100; ribonucleoside-diphosphate reductase beta chain: DPM16_01105.

This pathway is Metabolic pathways - Polynucleobacter paneuropaeus.
KEGG pathway poh01100
Class: Pathway map
